A KEGG organism pathway
Organism: Serratia symbiotica (Prokaryotes > Bacteria > Enterobacteria > Serratia)
Projected from a reference pathway through KEGG orthologs, so not all of it need apply to this organism.

Reaction sequence 1:
Step 1: Glycerone phosphate <=> D-Glyceraldehyde 3-phosphate. D-Glyceraldehyde 3-phosphate <=> Glycerone phosphate (R01015, EC 5.3.1.1). Catalysed by triosephosphate isomerase (TIM): tpiA (SCc_676).
Step 2: D-Glyceraldehyde 3-phosphate <=> 3-Phospho-D-glyceroyl phosphate. D-Glyceraldehyde 3-phosphate + Orthophosphate + NAD+ <=> 3-Phospho-D-glyceroyl phosphate + NADH + H+ (R01061, EC 1.2.1.12). Catalysed by glyceraldehyde 3-phosphate dehydrogenase (phosphorylating): gapA (SCc_448).
Step 3: 3-Phospho-D-glyceroyl phosphate <=> 3-Phospho-D-glycerate. ATP + 3-Phospho-D-glycerate <=> ADP + 3-Phospho-D-glyceroyl phosphate (R01512, EC 2.7.2.3). Catalysed by phosphoglycerate kinase: pgk (SCc_185).
Step 4: 3-Phospho-D-glycerate <=> 2-Phospho-D-glycerate. 2-Phospho-D-glycerate <=> 3-Phospho-D-glycerate (R01518, EC 5.4.2.11). Catalysed by 2,3-bisphosphoglycerate-dependent phosphoglycerate mutase: gpmA (SCc_296).
Step 5: 2-Phospho-D-glycerate <=> Phosphoenolpyruvate. 2-Phospho-D-glycerate <=> Phosphoenolpyruvate + H2O (R00658, EC 4.2.1.11). Catalysed by enolase 1/2/3: eno (SCc_150).
Step 6: Phosphoenolpyruvate => Pyruvate. ATP + Pyruvate <=> ADP + Phosphoenolpyruvate (R00200, EC 2.7.1.40). Catalysed by pyruvate kinase: pykA (SCc_388).

Reaction sequence 2:
Step 1: D-Fructose 6-phosphate + D-Glyceraldehyde 3-phosphate <=> D-Erythrose 4-phosphate + D-Xylulose 5-phosphate (R01067, EC 2.2.1.1). Catalysed by transketolase: tktB (SCc_184).
Step 2: D-Erythrose 4-phosphate + D-Fructose 6-phosphate <=> Sedoheptulose 7-phosphate + D-Glyceraldehyde 3-phosphate. Sedoheptulose 7-phosphate + D-Glyceraldehyde 3-phosphate <=> D-Erythrose 4-phosphate + D-Fructose 6-phosphate (R08575, EC 2.2.1.2). Catalysed by transaldolase: talA (SCc_108).
Step 3: Sedoheptulose 7-phosphate + D-Glyceraldehyde 3-phosphate <=> D-Ribose 5-phosphate + D-Xylulose 5-phosphate (R01641, EC 2.2.1.1). Catalysed by transketolase: tktB.
Step 4: D-Xylulose 5-phosphate <=> D-Ribulose 5-phosphate. D-Ribulose 5-phosphate <=> D-Xylulose 5-phosphate (R01529, EC 5.1.3.1). Catalysed by ribulose-phosphate 3-epimerase: rpe (SCc_636).
Step 5: D-Ribulose 5-phosphate <=> D-Ribose 5-phosphate. D-Ribose 5-phosphate <=> D-Ribulose 5-phosphate (R01056, EC 5.3.1.6). Catalysed by ribose 5-phosphate isomerase A: rpiA (SCc_187).

Reaction sequence 3:
Step 1: L-Serine => O-Acetyl-L-serine. L-Serine + Acetyl-CoA <=> O-Acetyl-L-serine + CoA (R00586, EC 2.3.1.30). Catalysed by serine O-acetyltransferase: cysE (SCc_037).
Step 2: O-Acetyl-L-serine + Hydrogen sulfide => L-Cysteine. O-Acetyl-L-serine + Hydrogen sulfide <=> L-Cysteine + Acetate (R00897, EC 2.5.1.47). Catalysed by cysteine synthase: cysK (SCc_313).

Reaction sequence 4 (genes listed for only part of it):
Step 1: L-Aspartate => 4-Phospho-L-aspartate. Reaction R00480. No gene is listed for this step.
Step 2: 4-Phospho-L-aspartate => L-Aspartate 4-semialdehyde. L-Aspartate 4-semialdehyde + Orthophosphate + NADP+ <=> 4-Phospho-L-aspartate + NADPH + H+ (R02291, EC 1.2.1.11). Catalysed by aspartate-semialdehyde dehydrogenase: asd (SCc_627).
Step 3: L-Aspartate 4-semialdehyde => (2S,4S)-4-Hydroxy-2,3,4,5-tetrahydrodipicolinate. L-Aspartate 4-semialdehyde + Pyruvate <=> (2S,4S)-4-Hydroxy-2,3,4,5-tetrahydrodipicolinate + H2O (R10147, EC 4.3.3.7). Catalysed by 4-hydroxy-tetrahydrodipicolinate synthase: dapA (SCc_305).
Step 4: (2S,4S)-4-Hydroxy-2,3,4,5-tetrahydrodipicolinate => 2,3,4,5-Tetrahydrodipicolinate. 2,3,4,5-Tetrahydrodipicolinate + NAD+ + H2O <=> (2S,4S)-4-Hydroxy-2,3,4,5-tetrahydrodipicolinate + NADH + H+ (R04198, EC 1.17.1.8). Catalysed by 4-hydroxy-tetrahydrodipicolinate reductase: dapB (SCc_115). Alternatively: 2,3,4,5-Tetrahydrodipicolinate + NADP+ + H2O <=> (2S,4S)-4-Hydroxy-2,3,4,5-tetrahydrodipicolinate + NADPH + H+ (R04199, EC 1.17.1.8). Catalysed by 4-hydroxy-tetrahydrodipicolinate reductase: dapB.
Step 5: 2,3,4,5-Tetrahydrodipicolinate => N-Succinyl-2-L-amino-6-oxoheptanedioate. Succinyl-CoA + 2,3,4,5-Tetrahydrodipicolinate + H2O <=> CoA + N-Succinyl-2-L-amino-6-oxoheptanedioate (R04365, EC 2.3.1.117). Catalysed by 2,3,4,5-tetrahydropyridine-2,6-dicarboxylate N-succinyltransferase: dapD (SCc_203).
Step 6: N-Succinyl-2-L-amino-6-oxoheptanedioate => N-Succinyl-LL-2,6-diaminoheptanedioate. Reaction R04475. No gene is listed for this step.
Step 7: N-Succinyl-LL-2,6-diaminoheptanedioate => LL-2,6-Diaminoheptanedioate. N-Succinyl-LL-2,6-diaminoheptanedioate + H2O <=> Succinate + LL-2,6-Diaminoheptanedioate (R02734, EC 3.5.1.18). Catalysed by succinyl-diaminopimelate desuccinylase: dapE (SCc_332).
Step 8: LL-2,6-Diaminoheptanedioate <=> meso-2,6-Diaminoheptanedioate (R02735, EC 5.1.1.7). Catalysed by diaminopimelate epimerase: dapF (SCc_682).
Step 9: meso-2,6-Diaminoheptanedioate => L-Lysine. Reaction R00451. No gene is listed for this step.

Reaction sequence 5 (genes listed for only part of it):
Step 1: Chorismate => Anthranilate. Reaction R00985 or R00986. No gene is listed for this step.
Step 2: Anthranilate => N-(5-Phospho-D-ribosyl)anthranilate. N-(5-Phospho-D-ribosyl)anthranilate + Diphosphate <=> Anthranilate + 5-Phospho-alpha-D-ribose 1-diphosphate (R01073, EC 2.4.2.18). Catalysed by anthranilate phosphoribosyltransferase: trpD (SCc_377).
Step 3: N-(5-Phospho-D-ribosyl)anthranilate <=> 1-(2-Carboxyphenylamino)-1-deoxy-D-ribulose 5-phosphate (R03509, EC 5.3.1.24). Catalysed by indole-3-glycerol phosphate synthase / phosphoribosylanthranilate isomerase: trpC (SCc_378).
Step 4: 1-(2-Carboxyphenylamino)-1-deoxy-D-ribulose 5-phosphate => Indoleglycerol phosphate. 1-(2-Carboxyphenylamino)-1-deoxy-D-ribulose 5-phosphate <=> Indoleglycerol phosphate + CO2 + H2O (R03508, EC 4.1.1.48). Catalysed by indole-3-glycerol phosphate synthase / phosphoribosylanthranilate isomerase: trpC.
Step 5: Indoleglycerol phosphate => L-Tryptophan. L-Serine + Indoleglycerol phosphate <=> L-Tryptophan + D-Glyceraldehyde 3-phosphate + H2O (R02722, EC 4.2.1.20). Catalysed by tryptophan synthase alpha chain: trpA (SCc_380); tryptophan synthase beta chain: trpB (SCc_379).

Reaction sequence 6 (genes listed for only part of it):
Step 1: D-Ribulose 5-phosphate + Formaldehyde <=> D-arabino-Hex-3-ulose 6-phosphate. Reaction R05338. No gene is listed for this step.
Step 2: D-arabino-Hex-3-ulose 6-phosphate <=> D-Fructose 6-phosphate. Reaction R05339. No gene is listed for this step.
Step 3: D-Fructose 6-phosphate <=> D-Fructose 1,6-bisphosphate. ATP + D-Fructose 6-phosphate <=> ADP + D-Fructose 1,6-bisphosphate (R00756, EC 2.7.1.11). Catalysed by 6-phosphofructokinase 1: pfkA (SCc_678).
Step 4: D-Fructose 1,6-bisphosphate <=> D-Glyceraldehyde 3-phosphate. D-Fructose 1,6-bisphosphate <=> Glycerone phosphate + D-Glyceraldehyde 3-phosphate (R01068, EC 4.1.2.13). Catalysed by fructose-bisphosphate aldolase, class II: fba (SCc_186).

Further reactions:
  Shikimate => Shikimate 3-phosphate. ATP + Shikimate <=> ADP + Shikimate 3-phosphate (R02412, EC 2.7.1.71). Catalysed by shikimate kinase: aroK (SCc_638).
  Shikimate 3-phosphate => 5-O-(1-Carboxyvinyl)-3-phosphoshikimate. Phosphoenolpyruvate + Shikimate 3-phosphate <=> Orthophosphate + 5-O-(1-Carboxyvinyl)-3-phosphoshikimate (R03460, EC 2.5.1.19). Catalysed by 3-phosphoshikimate 1-carboxyvinyltransferase: aroA (SCc_515).
  5-O-(1-Carboxyvinyl)-3-phosphoshikimate => Chorismate. 5-O-(1-Carboxyvinyl)-3-phosphoshikimate <=> Chorismate + Orthophosphate (R01714, EC 4.2.3.5). Catalysed by chorismate synthase: aroC (SCc_617).
  L-Methionine => S-Adenosyl-L-methionine. Orthophosphate + Diphosphate + S-Adenosyl-L-methionine <=> ATP + L-Methionine + H2O (R00177, EC 2.5.1.6). Catalysed by S-adenosylmethionine synthetase: metK (SCc_278).
  3-Phosphonooxypyruvate <=> O-Phospho-L-serine. O-Phospho-L-serine + 2-Oxoglutarate <=> 3-Phosphonooxypyruvate + L-Glutamate (R04173, EC 2.6.1.52). Catalysed by phosphoserine aminotransferase: serC (SCc_516).
  D-Ribose 5-phosphate => 5-Phospho-alpha-D-ribose 1-diphosphate. ATP + D-Ribose 5-phosphate <=> AMP + 5-Phospho-alpha-D-ribose 1-diphosphate (R01049, EC 2.7.6.1). Catalysed by ribose-phosphate pyrophosphokinase: prsA (SCc_419).
  Glycine <=> L-Serine. 5,10-Methylenetetrahydrofolate + Glycine + H2O <=> Tetrahydrofolate + L-Serine (R00945, EC 2.1.2.1). Catalysed by glycine hydroxymethyltransferase: glyA (SCc_568).
  O-Phospho-L-serine => L-Cysteine. O-Phospho-L-serine + Hydrogen sulfide <=> L-Cysteine + Orthophosphate (R07274, EC 2.5.1.47). Catalysed by cysteine synthase: cysK.

This pathway is Biosynthesis of amino acids - Serratia symbiotica.
KEGG pathway ssz01230
Class: Pathway map

This map presents a modular architecture of the biosynthesis pathways of twenty amino acids, which may be viewed as consisting of the core part and its extensions. The core part is the KEGG module for conversion of three-carbon compounds from glyceraldehyde-3P to pyruvate, together with the pathways around serine and glycine. This KEGG module is the most conserved one in the KEGG MODULE database and is found in almost all the completely sequenced genomes. The extensions are the pathways containing the reaction modules RM001, RM033, RM032, and RM002 for biosynthesis of branched-chain amino acids (left) and basic amino acids (bottom), and the pathways for biosynthesis of histidine and aromatic amino acids (top right). It is interesting to note that the so-called essential amino acids that cannot be synthesized in human and other organisms generally appear in these extensions. Furthermore, the bottom extension of basic amino acids appears to be most divergent containing multiple pathways for lysine biosynthesis and multiple gene sets for arginine biosynthesis.

Modules complete in this genome:
  Cysteine biosynthesis, serine => cysteine (M00021)
  Glycolysis, core module involving three-carbon compounds (M00002)
  PRPP biosynthesis, ribose-5P => PRPP (M00005)
  Pentose phosphate pathway, non-oxidative phase, fructose-6P => ribose-5P (M00007)
